Nogales2008 - Genome-scale metabolic network of Pseudomonas putida (iJN746) (ankueken/concordant_complexes): Cell Envelope Biosynthesis
Organism: Pseudomonas putida KT2440
69 reactions and 23 genes.
The model file names no subsystems; reactions are grouped by the subsystem or pathway that their identifiers have in BiGG, VMH, KEGG or MetaCyc, so a group may be only a fragment of its pathway.

1. 3-oxoacyl-[acyl-carrier-protein] reductase (n-C4:0), EC 1.1.1.100
   Acetoacetyl-ACP + H+ + Nicotinamide adenine dinucleotide phosphate - reduced <-> (3R)-3-Hydroxyacyl-[acyl-carrier protein] + Nicotinamide adenine dinucleotide phosphate  (cytosol)
   Genes: PP_1914

2. 3-hydroxyacyl-[acyl-carrier-protein] dehydratase (n-C4:0), EC 4.2.1.58
   (3R)-3-Hydroxyacyl-[acyl-carrier protein] -> But-2-enoyl-[acyl-carrier protein] + H2O  (cytosol)
   Genes: PP_1602 or PP_4174

3. enoyl-[acyl-carrier-protein] reductase (NADPH) (n-C4:0), EC 2.3.1.86
   But-2-enoyl-[acyl-carrier protein] + H+ + Nicotinamide adenine dinucleotide phosphate - reduced -> Butyryl-ACP (n-C4:0ACP) + Nicotinamide adenine dinucleotide phosphate  (cytosol)

4. 3-oxoacyl-[acyl-carrier-protein] synthase (n-C6:0), EC 2.3.1.86
   Butyryl-ACP (n-C4:0ACP) + H+ + Malonyl-[acyl-carrier protein] -> 3-Oxohexanoyl-[acyl-carrier protein] + acyl carrier protein + CO2  (cytosol)
   Genes: PP_1916 or PP_4175

5. 3-oxoacyl-[acyl-carrier-protein] reductase (n-C6:0), EC 1.1.1.100, 2.3.1.-, 2.3.1.85
   3-Oxohexanoyl-[acyl-carrier protein] + H+ + Nicotinamide adenine dinucleotide phosphate - reduced <-> (R)-3-Hydroxyhexanoyl-[acyl-carrier protein] + Nicotinamide adenine dinucleotide phosphate  (cytosol)
   Genes: PP_1914

6. 3-hydroxyacyl-[acyl-carrier-protein] dehydratase (n-C6:0), EC 2.3.1.-, 2.3.1.85, 2.3.1.86
   (R)-3-Hydroxyhexanoyl-[acyl-carrier protein] -> H2O + trans-Hex-2-enoyl-[acyl-carrier protein]  (cytosol)
   Genes: PP_4174 or PP_1602

7. enoyl-[acyl-carrier-protein] reductase (NADPH) (n-C6:0), EC 2.3.1.86
   H+ + Nicotinamide adenine dinucleotide phosphate - reduced + trans-Hex-2-enoyl-[acyl-carrier protein] -> Hexanoyl-ACP (n-C6:0ACP) + Nicotinamide adenine dinucleotide phosphate  (cytosol)

8. 3-oxoacyl-[acyl-carrier-protein] synthase (n-C8:0), EC 2.3.1.86
   H+ + Hexanoyl-ACP (n-C6:0ACP) + Malonyl-[acyl-carrier protein] -> 3-Oxooctanoyl-[acyl-carrier protein] + acyl carrier protein + CO2  (cytosol)
   Genes: PP_1916 or PP_4175

9. 3-oxoacyl-[acyl-carrier-protein] reductase (n-C8:0), EC 1.1.1.100, 2.3.1.-, 2.3.1.85
   3-Oxooctanoyl-[acyl-carrier protein] + H+ + Nicotinamide adenine dinucleotide phosphate - reduced <-> (R)-3-Hydroxyoctanoyl-[acyl-carrier protein] + Nicotinamide adenine dinucleotide phosphate  (cytosol)
   Genes: PP_1914

10. 3-hydroxyacyl-[acyl-carrier-protein] dehydratase (n-C8:0), EC 2.3.1.-, 2.3.1.85, 2.3.1.86
   (R)-3-Hydroxyoctanoyl-[acyl-carrier protein] -> H2O + trans-Oct-2-enoyl-[acyl-carrier protein]  (cytosol)
   Genes: PP_1602 or PP_4174

11. enoyl-[acyl-carrier-protein] reductase (NADPH) (n-C8:0), EC 2.3.1.86
   H+ + Nicotinamide adenine dinucleotide phosphate - reduced + trans-Oct-2-enoyl-[acyl-carrier protein] -> Nicotinamide adenine dinucleotide phosphate + Octanoyl-ACP (n-C8:0ACP)  (cytosol)

12. 3-oxoacyl-[acyl-carrier-protein] synthase (n-C10:0), EC 2.3.1.86
   H+ + Malonyl-[acyl-carrier protein] + Octanoyl-ACP (n-C8:0ACP) -> 3-Oxodecanoyl-[acyl-carrier protein] + acyl carrier protein + CO2  (cytosol)
   Genes: PP_1916 or PP_4175

13. 3-oxoacyl-[acyl-carrier-protein] reductase (n-C10:0), EC 1.1.1.100, 2.3.1.-, 2.3.1.85
   3-Oxodecanoyl-[acyl-carrier protein] + H+ + Nicotinamide adenine dinucleotide phosphate - reduced <-> (R)-3-Hydroxydecanoyl-[acyl-carrier protein] + Nicotinamide adenine dinucleotide phosphate  (cytosol)
   Genes: PP_1914

14. 3-hydroxyacyl-[acyl-carrier-protein] dehydratase (n-C10:0), EC 2.3.1.-, 2.3.1.85, 2.3.1.86
   (R)-3-Hydroxydecanoyl-[acyl-carrier protein] -> H2O + trans-Dec-2-enoyl-[acyl-carrier protein]  (cytosol)
   Genes: PP_1602 or PP_4174

15. enoyl-[acyl-carrier-protein] reductase (NADPH) (n-C10:0), EC 2.3.1.86
   H+ + Nicotinamide adenine dinucleotide phosphate - reduced + trans-Dec-2-enoyl-[acyl-carrier protein] -> Decanoyl-ACP (n-C10:0ACP) + Nicotinamide adenine dinucleotide phosphate  (cytosol)

16. 3-oxoacyl-[acyl-carrier-protein] synthase (n-C12:0), EC 2.3.1.86
   Decanoyl-ACP (n-C10:0ACP) + H+ + Malonyl-[acyl-carrier protein] -> 3-Oxododecanoyl-[acyl-carrier protein] + acyl carrier protein + CO2  (cytosol)
   Genes: PP_1916 or PP_4175

17. 3-oxoacyl-[acyl-carrier-protein] reductase (n-C12:0), EC 1.1.1.100, 2.3.1.-, 2.3.1.85
   3-Oxododecanoyl-[acyl-carrier protein] + H+ + Nicotinamide adenine dinucleotide phosphate - reduced <-> (R)-3-Hydroxydodecanoyl-[acyl-carrier protein] + Nicotinamide adenine dinucleotide phosphate  (cytosol)
   Genes: PP_1914

18. 3-hydroxyacyl-[acyl-carrier-protein] dehydratase (n-C12:0), EC 2.3.1.-, 2.3.1.85, 2.3.1.86
   (R)-3-Hydroxydodecanoyl-[acyl-carrier protein] -> H2O + trans-Dodec-2-enoyl-[acyl-carrier protein]  (cytosol)
   Genes: PP_4174 or PP_1602

19. enoyl-[acyl-carrier-protein] reductase (NADPH) (n-C12:0), EC 2.3.1.86
   H+ + Nicotinamide adenine dinucleotide phosphate - reduced + trans-Dodec-2-enoyl-[acyl-carrier protein] -> Dodecanoyl-ACP (n-C12:0ACP) + Nicotinamide adenine dinucleotide phosphate  (cytosol)

20. 3-oxoacyl-[acyl-carrier-protein] synthase (n-C14:0), EC 2.3.1.86
   Dodecanoyl-ACP (n-C12:0ACP) + H+ + Malonyl-[acyl-carrier protein] -> 3-Oxotetradecanoyl-[acyl-carrier protein] + acyl carrier protein + CO2  (cytosol)
   Genes: PP_1916 or PP_4175

21. 3-oxoacyl-[acyl-carrier-protein] reductase (n-C14:0), EC 1.1.1.100, 2.3.1.-, 2.3.1.85
   3-Oxotetradecanoyl-[acyl-carrier protein] + H+ + Nicotinamide adenine dinucleotide phosphate - reduced <-> (R)-3-Hydroxytetradecanoyl-[acyl-carrier protein] + Nicotinamide adenine dinucleotide phosphate  (cytosol)
   Genes: PP_1914

22. 3-hydroxyacyl-[acyl-carrier-protein] dehydratase (n-C14:0), EC 2.3.1.-, 2.3.1.85, 2.3.1.86
   (R)-3-Hydroxytetradecanoyl-[acyl-carrier protein] -> H2O + trans-Tetradec-2-enoyl-[acyl-carrier protein]  (cytosol)
   Genes: PP_1602 or PP_4174

23. enoyl-[acyl-carrier-protein] reductase (NADPH) (n-C14:0), EC 2.3.1.86
   H+ + Nicotinamide adenine dinucleotide phosphate - reduced + trans-Tetradec-2-enoyl-[acyl-carrier protein] -> Myristoyl-ACP (n-C14:0ACP) + Nicotinamide adenine dinucleotide phosphate  (cytosol)

24. 3-oxoacyl-[acyl-carrier-protein] synthase (n-C16:0), EC 2.3.1.86
   H+ + Malonyl-[acyl-carrier protein] + Myristoyl-ACP (n-C14:0ACP) -> 3-Oxohexadecanoyl-[acyl-carrier protein] + acyl carrier protein + CO2  (cytosol)
   Genes: PP_1916 or PP_4175

25. 3-oxoacyl-[acyl-carrier-protein] reductase (n-C16:0), EC 1.1.1.100, 2.3.1.-, 2.3.1.85
   3-Oxohexadecanoyl-[acyl-carrier protein] + H+ + Nicotinamide adenine dinucleotide phosphate - reduced <-> R-3-hydroxypalmitoyl-[acyl-carrier protein] + Nicotinamide adenine dinucleotide phosphate  (cytosol)
   Genes: PP_1914

26. 3-hydroxyacyl-[acyl-carrier-protein] dehydratase (n-C16:0), EC 2.3.1.-, 2.3.1.85, 2.3.1.86
   R-3-hydroxypalmitoyl-[acyl-carrier protein] -> H2O + trans-Hexadec-2-enoyl-[acyl-carrier protein]  (cytosol)
   Genes: PP_1602 or PP_4174

27. enoyl-[acyl-carrier-protein] reductase (NADPH) (n-C16:0), EC 1.3.1.10
   H+ + Nicotinamide adenine dinucleotide phosphate - reduced + trans-Hexadec-2-enoyl-[acyl-carrier protein] -> Nicotinamide adenine dinucleotide phosphate + Palmitoyl-ACP (n-C16:0ACP)  (cytosol)

28. 3-oxoacyl-[acyl-carrier-protein] synthase (n-C18:0), EC 2.3.1.41
   H+ + Malonyl-[acyl-carrier protein] + Palmitoyl-ACP (n-C16:0ACP) -> 3-Oxooctadecanoyl-[acyl-carrier protein] + acyl carrier protein + CO2  (cytosol)
   Genes: PP_4175

29. 3-oxoacyl-[acyl-carrier-protein] reductase (n-C18:0), EC 1.1.1.100
   3-Oxooctadecanoyl-[acyl-carrier protein] + H+ + Nicotinamide adenine dinucleotide phosphate - reduced <-> (R)-3-Hydroxyoctadecanoyl-[acyl-carrier protein] + Nicotinamide adenine dinucleotide phosphate  (cytosol)
   Genes: PP_1914

30. 3-hydroxyacyl-[acyl-carrier-protein] dehydratase (n-C18:0), EC 2.3.1.-, 4.2.1.-, 4.2.1.61
   (R)-3-Hydroxyoctadecanoyl-[acyl-carrier protein] -> H2O + trans-octadec-2-enoyl-[acyl-carrier protein]  (cytosol)
   Genes: PP_1602 or PP_4174

31. enoyl-[acyl-carrier-protein] reductase (NADPH) (n-C18:0), EC 1.3.1.10
   H+ + Nicotinamide adenine dinucleotide phosphate - reduced + trans-octadec-2-enoyl-[acyl-carrier protein] -> Nicotinamide adenine dinucleotide phosphate + Octadecanoyl-ACP (n-C18:0ACP)  (cytosol)

32. trans-2-decenoyl-ACP isomerase
   trans-Dec-2-enoyl-[acyl-carrier protein] <-> cis-dec-3-enoyl-[acyl-carrier protein] (n-C10:1)  (cytosol)
   Genes: PP_4174

33. 3-oxoacyl-[acyl-carrier-protein] synthase (n-C12:1), EC 2.3.1.41
   cis-dec-3-enoyl-[acyl-carrier protein] (n-C10:1) + H+ + Malonyl-[acyl-carrier protein] -> 3-oxo-cis-dodec-5-enoyl-[acyl-carrier protein] + acyl carrier protein + CO2  (cytosol)
   Genes: PP_4175

34. 3-oxoacyl-[acyl-carrier-protein] reductase (n-C12:1), EC 1.1.1.100
   3-oxo-cis-dodec-5-enoyl-[acyl-carrier protein] + H+ + Nicotinamide adenine dinucleotide phosphate - reduced -> (R)-3-hydroxy-cis-dodec-5-enoyl-[acyl-carrier protein] + Nicotinamide adenine dinucleotide phosphate  (cytosol)
   Genes: PP_1914

35. 3-hydroxyacyl-[acyl-carrier-protein] dehydratase (n-C12:1), EC 4.2.1.61
   (R)-3-hydroxy-cis-dodec-5-enoyl-[acyl-carrier protein] -> H2O + trans-3-cis-5-dodecenoyl-[acyl-carrier protein]  (cytosol)
   Genes: PP_4174 or PP_1602

36. enoyl-[acyl-carrier-protein] reductase (NADPH) (n-C12:1), EC 1.3.1.10
   H+ + Nicotinamide adenine dinucleotide phosphate - reduced + trans-3-cis-5-dodecenoyl-[acyl-carrier protein] -> cis-dodec-5-enoyl-[acyl-carrier protein] (n-C12:1) + Nicotinamide adenine dinucleotide phosphate  (cytosol)

37. 3-oxoacyl-[acyl-carrier-protein] synthase (n-C14:1), EC 2.3.1.41
   cis-dodec-5-enoyl-[acyl-carrier protein] (n-C12:1) + H+ + Malonyl-[acyl-carrier protein] -> 3-oxo-cis-myristol-7-eoyl-[acyl-carrier protein] + acyl carrier protein + CO2  (cytosol)
   Genes: PP_4175

38. 3-oxoacyl-[acyl-carrier-protein] reductase (n-C14:1), EC 1.1.1.100
   3-oxo-cis-myristol-7-eoyl-[acyl-carrier protein] + H+ + Nicotinamide adenine dinucleotide phosphate - reduced -> (R)-3-hydroxy-cis-myristol-7-eoyl-[acyl-carrier protein] + Nicotinamide adenine dinucleotide phosphate  (cytosol)
   Genes: PP_1914

39. 3-hydroxyacyl-[acyl-carrier-protein] dehydratase (n-C14:1), EC 4.2.1.61
   (R)-3-hydroxy-cis-myristol-7-eoyl-[acyl-carrier protein] -> H2O + trans-3-cis-7-myristoleoyl-[acyl-carrier protein]  (cytosol)
   Genes: PP_4174 or PP_1602

40. enoyl-[acyl-carrier-protein] reductase (NADPH) (n-C14:1), EC 1.3.1.10
   H+ + Nicotinamide adenine dinucleotide phosphate - reduced + trans-3-cis-7-myristoleoyl-[acyl-carrier protein] -> Nicotinamide adenine dinucleotide phosphate + cis-tetradec-7-enoyl-[acyl-carrier protein] (n-C14:1)  (cytosol)

41. 3-oxoacyl-[acyl-carrier-protein] synthase (n-C16:1), EC 2.3.1.41
   H+ + Malonyl-[acyl-carrier protein] + cis-tetradec-7-enoyl-[acyl-carrier protein] (n-C14:1) -> 3-oxo-cis-palm-9-eoyl-[acyl-carrier protein] + acyl carrier protein + CO2  (cytosol)
   Genes: PP_4175

42. 3-oxoacyl-[acyl-carrier-protein] reductase (n-C16:1), EC 1.1.1.100
   3-oxo-cis-palm-9-eoyl-[acyl-carrier protein] + H+ + Nicotinamide adenine dinucleotide phosphate - reduced -> (R)-3-hydroxy-cis-palm-9-eoyl-[acyl-carrier protein] + Nicotinamide adenine dinucleotide phosphate  (cytosol)
   Genes: PP_1914

43. 3-hydroxyacyl-[acyl-carrier-protein] dehydratase (n-C16:1), EC 4.2.1.61
   (R)-3-hydroxy-cis-palm-9-eoyl-[acyl-carrier protein] -> H2O + trans-3-cis-9-palmitoleoyl-[acyl-carrier protein]  (cytosol)
   Genes: PP_4174 or PP_1602

44. enoyl-[acyl-carrier-protein] reductase (NADPH) (n-C16:1), EC 1.3.1.10
   H+ + Nicotinamide adenine dinucleotide phosphate - reduced + trans-3-cis-9-palmitoleoyl-[acyl-carrier protein] -> cis-hexadec-9-enoyl-[acyl-carrier protein] (n-C16:1) + Nicotinamide adenine dinucleotide phosphate  (cytosol)

45. 3-oxoacyl-[acyl-carrier-protein] synthase (n-C18:1), EC 2.3.1.179
   H+ + cis-hexadec-9-enoyl-[acyl-carrier protein] (n-C16:1) + Malonyl-[acyl-carrier protein] -> 3-oxo-cis-vacc-11-enoyl-[acyl-carrier protein] + acyl carrier protein + CO2  (cytosol)
   Genes: PP_4175

46. 3-oxoacyl-[acyl-carrier-protein] reductase (n-C18:1), EC 1.1.1.100
   3-oxo-cis-vacc-11-enoyl-[acyl-carrier protein] + H+ + Nicotinamide adenine dinucleotide phosphate - reduced -> (R)-3-hydroxy-cis-vacc-11-enoyl-[acyl-carrier protein] + Nicotinamide adenine dinucleotide phosphate  (cytosol)
   Genes: PP_1914

47. 3-hydroxyacyl-[acyl-carrier-protein] dehydratase (n-C18:1), EC 4.2.1.61
   (R)-3-hydroxy-cis-vacc-11-enoyl-[acyl-carrier protein] -> H2O + trans-3-cis-11-vacceoyl-[acyl-carrier protein]  (cytosol)
   Genes: PP_1602 or PP_4174

48. enoyl-[acyl-carrier-protein] reductase (NADPH) (n-C18:1), EC 1.3.1.10
   H+ + Nicotinamide adenine dinucleotide phosphate - reduced + trans-3-cis-11-vacceoyl-[acyl-carrier protein] -> Nicotinamide adenine dinucleotide phosphate + cis-octadec-11-enoyl-[acyl-carrier protein] (n-C18:1)  (cytosol)

49. D-alanine-D-alanine ligase (reversible), EC 6.3.2.4
   2 D-Alanine + ATP <-> ADP + D-Alanyl-D-alanine + H+ + Phosphate  (cytosol)
   Genes: PP_4346 or PP_1339

50. UDP-N-acetylmuramoyl-L-alanyl-D-glutamyl-meso-2,6-diaminopimeloyl-D-alanyl-D-alanine synthetase, EC 6.3.2.10
   D-Alanyl-D-alanine + ATP + UDP-N-acetylmuramoyl-L-alanyl-D-gamma-glutamyl-meso-2,6-diaminopimelate -> ADP + H+ + Phosphate + UDP-N-acetylmuramoyl-L-alanyl-D-glutamyl-meso-2,6-diaminopimeloyl-D-alanyl-D-alanine  (cytosol)
   Genes: PP_1333

51. phospho-N-acetylmuramoyl-pentapeptide-transferase (meso-2,6-diaminopimelate), EC 2.7.8.13
   Undecaprenyl phosphate + UDP-N-acetylmuramoyl-L-alanyl-D-glutamyl-meso-2,6-diaminopimeloyl-D-alanyl-D-alanine -> Undecaprenyl-diphospho-N-acetylmuramoyl-L-alanyl-D-glutamyl-meso-2,6-diaminopimeloyl-D-alanyl-D-alanine + UMP  (cytosol)
   Genes: PP_1334

52. UDP-N-acetylglucosamine-N-acetylmuramyl-(pentapeptide)pyrophosphoryl-undecaprenol N-acetylglucosamine transferase, EC 2.4.1.227
   UDP-N-acetyl-D-glucosamine + Undecaprenyl-diphospho-N-acetylmuramoyl-L-alanyl-D-glutamyl-meso-2,6-diaminopimeloyl-D-alanyl-D-alanine -> H+ + Undecaprenyl-diphospho-N-acetylmuramoyl-(N-acetylglucosamine)-L-ala-D-glu-meso-2,6-diaminopimeloyl-D-ala-D-ala + UDP  (cytosol)
   Genes: PP_1337

53. fatty-acid-CoA ligase (decanoate transport via vectoral Co-A coupling)
   ATP [cytosol] + Coenzyme A [cytosol] + Decanoate (n-C10:0) [periplasm] + H+ [periplasm] -> AMP [cytosol] + Decanoyl-CoA (n-C10:0CoA) [cytosol] + H+ [cytosol] + Diphosphate [cytosol]
   Genes: (PP_4549 or PP_2213) or PP_4550

54. fatty-acid-CoA ligase (dodecanoate transport via vectoral Co-A coupling)
   ATP [cytosol] + Coenzyme A [cytosol] + Dodecanoate (n-C12:0) [periplasm] + H+ [periplasm] -> AMP [cytosol] + Dodecanoyl-CoA (n-C12:0CoA) [cytosol] + H+ [cytosol] + Diphosphate [cytosol]
   Genes: PP_4550 or (PP_2213 or PP_4549)

55. fatty-acid-CoA ligase (tetradecanoate transport via vectoral Co-A coupling)
   ATP [cytosol] + Coenzyme A [cytosol] + H+ [periplasm] + tetradecanoate (n-C14:0) [periplasm] -> AMP [cytosol] + H+ [cytosol] + Diphosphate [cytosol] + Tetradecanoyl-CoA (n-C14:0CoA) [cytosol]
   Genes: PP_4550 or (PP_2213 or PP_4549)

56. fatty-acid-CoA ligase (hexadecanoate transport via vectoral Co-A coupling)
   ATP [cytosol] + Coenzyme A [cytosol] + H+ [periplasm] + Hexadecanoate (n-C16:0) [periplasm] -> AMP [cytosol] + H+ [cytosol] + Palmitoyl-CoA (n-C16:0CoA) [cytosol] + Diphosphate [cytosol]
   Genes: PP_4550 or (PP_2213 or PP_4549)

57. fatty-acid-CoA ligase (hexanoate transport via vectoral Co-A coupling)
   ATP [cytosol] + Coenzyme A [cytosol] + H+ [periplasm] + Hexanoate (n-C6:0) [periplasm] -> AMP [cytosol] + H+ [cytosol] + Hexanoyl-CoA (n-C6:0CoA) [cytosol] + Diphosphate [cytosol]
   Genes: PP_4550 or (PP_2213 or PP_4549)

58. fatty-acid-CoA ligase (octanoate transport via vectoral Co-A coupling)
   ATP [cytosol] + Coenzyme A [cytosol] + H+ [periplasm] + octanoate (n-C8:0) [periplasm] -> AMP [cytosol] + H+ [cytosol] + Octanoyl-CoA (n-C8:0CoA) [cytosol] + Diphosphate [cytosol]
   Genes: PP_4550 or (PP_2213 or PP_4549)

59. glucosamine-1-phosphate N-acetyltransferase, EC 2.3.1.157, 2.3.1.4
   Acetyl-CoA + D-Glucosamine 1-phosphate -> N-Acetyl-D-glucosamine 1-phosphate + Coenzyme A + H+  (cytosol)
   Genes: PP_5411

60. UDP-N-acetylglucosamine diphosphorylase, EC 2.7.7.23
   N-Acetyl-D-glucosamine 1-phosphate + H+ + UTP -> Diphosphate + UDP-N-acetyl-D-glucosamine  (cytosol)
   Genes: PP_5411

61. UDP-N-acetylglucosamine 1-carboxyvinyltransferase, EC 2.5.1.7
   Phosphoenolpyruvate + UDP-N-acetyl-D-glucosamine -> Phosphate + UDP-N-acetyl-3-O-(1-carboxyvinyl)-D-glucosamine  (cytosol)
   Genes: PP_0964

62. UDP-N-acetylenolpyruvoylglucosamine reductase, EC 1.3.1.98
   H+ + Nicotinamide adenine dinucleotide phosphate - reduced + UDP-N-acetyl-3-O-(1-carboxyvinyl)-D-glucosamine -> Nicotinamide adenine dinucleotide phosphate + UDP-N-acetylmuramate  (cytosol)
   Genes: PP_1904

63. UDP-N-acetylmuramoyl-L-alanine synthetase, EC 6.3.2.8
   L-Alanine + ATP + UDP-N-acetylmuramate -> ADP + H+ + Phosphate + UDP-N-acetylmuramoyl-L-alanine  (cytosol)
   Genes: PP_1338

64. UDP-N-acetylmuramoyl-L-alanyl-D-glutamate synthetase, EC 6.3.2.9
   ATP + D-Glutamate + UDP-N-acetylmuramoyl-L-alanine -> ADP + H+ + Phosphate + UDP-N-acetylmuramoyl-L-alanyl-D-glutamate  (cytosol)
   Genes: PP_1335

65. UDP-N-acetylmuramoyl-L-alanyl-D-glutamyl-meso-2,6-diaminopimelate synthetase, EC 6.3.2.13
   meso-2,6-Diaminoheptanedioate + ATP + UDP-N-acetylmuramoyl-L-alanyl-D-glutamate -> ADP + H+ + Phosphate + UDP-N-acetylmuramoyl-L-alanyl-D-gamma-glutamyl-meso-2,6-diaminopimelate  (cytosol)
   Genes: PP_1332

66. glutamine-fructose-6-phosphate transaminase, EC 2.6.1.16
   D-Fructose 6-phosphate + L-Glutamine -> D-Glucosamine 6-phosphate + L-Glutamate  (cytosol)
   Genes: PP_5409

67. phosphoglucosamine mutase, EC 5.4.2.10
   D-Glucosamine 1-phosphate <-> D-Glucosamine 6-phosphate  (cytosol)
   Genes: PP_4716

68. glutamate racemase, EC 5.1.1.3
   D-Glutamate <-> L-Glutamate  (cytosol)
   Genes: PP_0736

69. undecaprenyl-diphosphatase
   H2O + Undecaprenyl diphosphate -> H+ + Phosphate + Undecaprenyl phosphate  (cytosol)
   Genes: PP_2862